One subsystem of Lactobacillus plantarum strain Nizo2855 (Tjmoutinho/Lactobacillus), a genome-scale metabolic model of Lactiplantibacillus plantarum: 4 reactions and 6 genes.
The model file names no subsystems; reactions are grouped by the subsystem or pathway that their identifiers have in BiGG, VMH, KEGG or MetaCyc, so a group may be only a fragment of its pathway.

reaction | equation | compartment | EC | gene rule | PMID
Palmitoyl-CoA:retinol O-acyltransferase | Palmitoyl-CoA + Retinol <-> CoA + Retinol palmitate | cytosol | 2.3.1.76 | 1590_._219_._peg_._1052 | -
Acyl-CoA:retinol O-acyltransferase | Retinol + Acyl-CoA <-> CoA + H+ + Retinyl ester | cytosol | 2.3.1.76 | 1590_._219_._peg_._1052 | -
Retinol:NAD+ oxidoreductase | NAD + Retinol <-> NADH + H+ + Retinal | cytosol | 1.1.1.1, 1.1.1.105 | 1590_._219_._peg_._1379 or 1590_._219_._peg_._1539 or 1590_._219_._peg_._1809 or 1590_._219_._peg_._188 or 1590_._219_._peg_._2108 | -
Palmitoyl-CoA:retinol O-acyltransferase | Palmitoyl-CoA + 11-cis-Retinol <-> CoA + 11-cis-Retinyl palmitate | cytosol | 2.3.1.76 | 1590_._219_._peg_._1052 | -

Subsystem: Retinol metabolism